# Cardiolipin Biosynthesis CL(a-13:0/i-19:0/i-20:0/a-15:0) (SMP0047766, PW048672)

Organism: Homo sapiens
Category: Disease

## Summary
Cardiolipin (CL) is an important component of the inner mitochondrial membrane where it constitutes about 20% of the total lipid composition. It is essential for the optimal function of numerous enzymes that are involved in mitochondrial energy metabolism. (Wikipedia) Cardiolipin biosynthesis occurs mainly in the mitochondria, but there also exists an alternative synthesis route for CDP-diacylglycerol that takes place in the endoplasmic reticulum. This second route may supplement this pathway. All membrane-localized enzymes are coloured dark green in the image. First, dihydroxyacetone phosphate (or glycerone phosphate) from glycolysis is used by the cytosolic enzyme glycerol-3-phosphate dehydrogenase [NAD(+)] to synthesize sn-glycerol 3-phosphate. Second, the mitochondrial outer membrane enzyme glycerol-3-phosphate acyltransferase esterifies an acyl-group to the sn-1 position of sn-glycerol 3-phosphate to form 1-acyl-sn-glycerol 3-phosphate (lysophosphatidic acid or LPA). Third, the enzyme 1-acyl-sn-glycerol-3-phosphate acyltransferase converts LPA into phosphatidic acid (PA or 1,2-diacyl-sn-glycerol 3-phosphate) by esterifying an acyl-group to the sn-2 position of the glycerol backbone. PA is then transferred to the inner mitochondrial membrane to continue cardiolipin synthesis. Fourth, magnesium-dependent phosphatidate cytidylyltransferase catalyzes the conversion of PA into CDP-diacylglycerol. Fifth, CDP-diacylglycerol--glycerol-3-phosphate 3-phosphatidyltransferase synthesizes phosphatidylglycerophosphate (PGP). Sixth, phosphatidylglycerophosphatase and protein-tyrosine phosphatase dephosphorylates PGP to form phosphatidylglycerol (PG). Last, cardiolipin synthase catalyzes the synthesis of cardiolipin by transferring a phosphatidyl group from a second CDP-diacylglycerol to PG. It requires a divalent metal cation cofactor. Newly synthesized cardiolipins undergo remodeling, a process carried out by the enzyme tafazzin. A mutated tafazzin gene disrupts this post-synthetic remodeling and causes Barth syndrome (BTHS), an X-linked human disease (PMID: 16973164). BTHS patients seem to lack acyl specificity and consequently, many potential cardiolipin species can exist (PMID: 16226238).

## Steps
1. NADH + Dihydroxyacetone phosphate + Hydrogen Ion => NAD + Glycerol 3-phosphate; enzyme: Glycerol-3-phosphate dehydrogenase [NAD(+)], cytoplasmic (GPD1)
2. Anteisotridecanoyl-CoA + Glycerol 3-phosphate => Coenzyme A + LPA(a-13:0/0:0); enzyme: Glycerol-3-phosphate acyltransferase 1, mitochondrial (GPAM)
3. LPA(a-13:0/0:0) + Isononadecanoyl-CoA => Coenzyme A + PA(a-13:0/i-19:0); enzyme: 1-acyl-sn-glycerol-3-phosphate acyltransferase epsilon (AGPAT5)
4. Cytidine triphosphate + PA(a-13:0/i-19:0) => CDP-DG(a-13:0/i-19:0) + Pyrophosphate; enzyme: Phosphatidate cytidylyltransferase 2 (CDS2); EC 2.7.7.41
5. CDP-DG(a-13:0/i-19:0) + Glycerol 3-phosphate => Cytidine monophosphate + PGP(a-13:0/i-19:0); enzyme: CDP-diacylglycerol--glycerol-3-phosphate 3-phosphatidyltransferase, mitochondrial (PGS1); EC 2.7.8.5
6. Water + PGP(a-13:0/i-19:0) => PG(a-13:0/i-19:0) + Phosphate; enzyme: Phosphatidylglycerophosphatase and protein-tyrosine phosphatase 1 (PTPMT1)
7. PG(a-13:0/i-19:0) + CDP-DG(i-20:0/a-15:0) => Cytidine monophosphate + CL(a-13:0/i-19:0/i-20:0/a-15:0); enzyme: Cardiolipin synthase (CRLS1)

## Linked pathways
Glycolysis via Dihydroxyacetone phosphate

## Proteins
Phosphatidate cytidylyltransferase 2 (CDS2, O95674); Cardiolipin synthase (CRLS1, Q9UJA2); CDP-diacylglycerol--glycerol-3-phosphate 3-phosphatidyltransferase, mitochondrial (PGS1, Q32NB8); Glycerol-3-phosphate acyltransferase 1, mitochondrial (GPAM, Q9HCL2); Glycerol-3-phosphate dehydrogenase [NAD(+)], cytoplasmic (GPD1, P21695); Phosphatidylglycerophosphatase and protein-tyrosine phosphatase 1 (PTPMT1, Q8WUK0); 1-acyl-sn-glycerol-3-phosphate acyltransferase epsilon (AGPAT5, Q9NUQ2)

## Metabolites
Anteisotridecanoyl-CoA; CDP-DG(a-13:0/i-19:0); CDP-DG(i-20:0/a-15:0); CL(a-13:0/i-19:0/i-20:0/a-15:0); Coenzyme A; Cytidine monophosphate; Cytidine triphosphate; Dihydroxyacetone phosphate; Glycerol 3-phosphate; Hydrogen Ion; Isononadecanoyl-CoA; LPA(a-13:0/0:0); NAD; NADH; PA(a-13:0/i-19:0); PG(a-13:0/i-19:0); PGP(a-13:0/i-19:0); Phosphate; Pyrophosphate; Water

## References
PMID 16678169, PMID 21173190, PMID 22409430, PMID 18238778, PMID 16460752, PMID 24549054, PMID 7772607, PMID 14702039, PMID 17974005